Keratan sulfate degradation in an organism or community that the file does not name
Subsystem of skm_prot (Jeanne-Got/conquests), a genome-scale metabolic model of an organism or community that the file does not name. It holds 74 reactions and 10 genes.
The model file names no subsystems; reactions are grouped by the subsystem or pathway that their identifiers have in BiGG, VMH, KEGG or MetaCyc, so a group may be only a fragment of its pathway.

1. alpha-fucosidase, lysosomal (FUCASE2ly)
   H2O + keratan sulfate I → L-fucose + keratan sulfate I, degradation product 1  (lysosome)
   Genes: HGNC:4006

2. glycosylasparaginase, lysosomal (GASNASE3ly)
   H2O + keratan sulfate I, degradation product 1 → protein-linked asparagine residue (N-glycosylation site) + keratan sulfate I, degradation product 2  (lysosome)
   Genes: HGNC:318

3. endo-beta-N-acetylglucosaminidase, lysosomal (ENGASE3ly)
   H2O + keratan sulfate I, degradation product 2 → aldehydo-N-acetyl-D-glucosamine + keratan sulfate I, degradation product 3  (lysosome)

4. sialidase, lysosomal (SIAASE2ly)
   H2O + keratan sulfate I, degradation product 3 → N-acetylneuraminate + keratan sulfate I, degradation product 4  (lysosome)
   Genes: HGNC:4122 and HGNC:4298 and HGNC:7758 and HGNC:9251

5. galactose-6-sulfate sulfatase, lysosomal (S6TASE10ly)
   H2O + keratan sulfate I, degradation product 4 ⇌ H+ + keratan sulfate I, degradation product 5 + sulfate  (lysosome)
   Genes: HGNC:4122 and HGNC:4298 and HGNC:7758 and HGNC:9251

6. beta-galactosidase, lysosomal (GALASE3ly)
   2 H2O + keratan sulfate I, degradation product 5 → 2 D-galactose + keratan sulfate I, degradation product 6  (lysosome)
   Genes: (HGNC:4122 and HGNC:4298 and HGNC:7758 and HGNC:9251) or (HGNC:4298 and HGNC:9251)

7. beta-N-acetylhexosaminidase A, lysosomal (NACHEXA9ly)
   3 H2O + keratan sulfate I, degradation product 6 → 2 aldehydo-N-acetyl-D-glucosamine + H+ + keratan sulfate I, degradation product 8 + sulfate  (lysosome)
   Genes: (HGNC:4878 and HGNC:4879) or HGNC:4878

8. beta-galactosidase, lysosomal (GALASE4ly)
   H2O + keratan sulfate I, degradation product 8 → D-galactose + keratan sulfate I, degradation product 9  (lysosome)
   Genes: (HGNC:4122 and HGNC:4298 and HGNC:7758 and HGNC:9251) or (HGNC:4298 and HGNC:9251)

9. beta-N-acetylhexosaminidase A, lysosomal (NACHEXA10ly)
   2 H2O + keratan sulfate I, degradation product 9 → aldehydo-N-acetyl-D-glucosamine + H+ + keratan sulfate I, degradation product 11 + sulfate  (lysosome)
   Genes: (HGNC:4878 and HGNC:4879) or HGNC:4878

10. beta-galactosidase, lysosomal (GALASE5ly)
   H2O + keratan sulfate I, degradation product 11 → D-galactose + keratan sulfate I, degradation product 12  (lysosome)
   Genes: (HGNC:4122 and HGNC:4298 and HGNC:7758 and HGNC:9251) or (HGNC:4298 and HGNC:9251)

11. beta-N-acetylhexosaminidase A, lysosomal (NACHEXA11ly)
   2 H2O + keratan sulfate I, degradation product 12 → aldehydo-N-acetyl-D-glucosamine + H+ + keratan sulfate I, degradation product 14 + sulfate  (lysosome)
   Genes: (HGNC:4878 and HGNC:4879) or HGNC:4878

12. beta-galactosidase, lysosomal (GALASE6ly)
   H2O + keratan sulfate I, degradation product 14 → D-galactose + keratan sulfate I, degradation product 15  (lysosome)
   Genes: (HGNC:4122 and HGNC:4298 and HGNC:7758 and HGNC:9251) or (HGNC:4298 and HGNC:9251)

13. beta-N-acetylhexosaminidase A, lysosomal (NACHEXA12ly)
   2 H2O + keratan sulfate I, degradation product 15 → aldehydo-N-acetyl-D-glucosamine + H+ + keratan sulfate I, degradation product 17 + sulfate  (lysosome)
   Genes: (HGNC:4878 and HGNC:4879) or HGNC:4878

14. beta-galactosidase, lysosomal (GALASE7ly)
   H2O + keratan sulfate I, degradation product 17 → D-galactose + keratan sulfate I, degradation product 18  (lysosome)
   Genes: (HGNC:4122 and HGNC:4298 and HGNC:7758 and HGNC:9251) or (HGNC:4298 and HGNC:9251)

15. beta-N-acetylhexosaminidase A, lysosomal (NACHEXA13ly)
   2 H2O + keratan sulfate I, degradation product 18 → aldehydo-N-acetyl-D-glucosamine + H+ + keratan sulfate I, degradation product 20 + sulfate  (lysosome)
   Genes: (HGNC:4878 and HGNC:4879) or HGNC:4878

16. beta-galactosidase, lysosomal (GALASE8ly)
   H2O + keratan sulfate I, degradation product 20 → D-galactose + keratan sulfate I, degradation product 21  (lysosome)
   Genes: (HGNC:4122 and HGNC:4298 and HGNC:7758 and HGNC:9251) or (HGNC:4298 and HGNC:9251)

17. beta-N-acetylhexosaminidase A, lysosomal (NACHEXA14ly)
   2 H2O + keratan sulfate I, degradation product 21 → aldehydo-N-acetyl-D-glucosamine + H+ + keratan sulfate I, degradation product 23 + sulfate  (lysosome)
   Genes: (HGNC:4878 and HGNC:4879) or HGNC:4878

18. beta-galactosidase, lysosomal (GALASE9ly)
   H2O + keratan sulfate I, degradation product 23 → D-galactose + keratan sulfate I, degradation product 24  (lysosome)
   Genes: (HGNC:4122 and HGNC:4298 and HGNC:7758 and HGNC:9251) or (HGNC:4298 and HGNC:9251)

19. beta-N-acetylhexosaminidase A, lysosomal (NACHEXA15ly)
   2 H2O + keratan sulfate I, degradation product 24 → aldehydo-N-acetyl-D-glucosamine + H+ + keratan sulfate I, degradation product 26 + sulfate  (lysosome)
   Genes: (HGNC:4878 and HGNC:4879) or HGNC:4878

20. beta-galactosidase, lysosomal (GALASE10ly)
   H2O + keratan sulfate I, degradation product 26 → D-galactose + keratan sulfate I, degradation product 27  (lysosome)
   Genes: (HGNC:4122 and HGNC:4298 and HGNC:7758 and HGNC:9251) or (HGNC:4298 and HGNC:9251)

21. beta-N-acetylhexosaminidase A, lysosomal (NACHEXA16ly)
   2 H2O + keratan sulfate I, degradation product 27 → aldehydo-N-acetyl-D-glucosamine + H+ + keratan sulfate I, degradation product 29 + sulfate  (lysosome)
   Genes: (HGNC:4878 and HGNC:4879) or HGNC:4878

22. beta-galactosidase, lysosomal (GALASE11ly)
   H2O + keratan sulfate I, degradation product 29 → D-galactose + keratan sulfate I, degradation product 30  (lysosome)
   Genes: (HGNC:4122 and HGNC:4298 and HGNC:7758 and HGNC:9251) or (HGNC:4298 and HGNC:9251)

23. beta-N-acetylhexosaminidase A, lysosomal (NACHEXA17ly)
   2 H2O + keratan sulfate I, degradation product 30 → aldehydo-N-acetyl-D-glucosamine + H+ + keratan sulfate I, degradation product 32 + sulfate  (lysosome)
   Genes: (HGNC:4878 and HGNC:4879) or HGNC:4878

24. beta-galactosidase, lysosomal (GALASE12ly)
   H2O + keratan sulfate I, degradation product 32 → D-galactose + keratan sulfate I, degradation product 33  (lysosome)
   Genes: (HGNC:4122 and HGNC:4298 and HGNC:7758 and HGNC:9251) or (HGNC:4298 and HGNC:9251)

25. beta-N-acetylhexosaminidase A, lysosomal (NACHEXA18ly)
   2 H2O + keratan sulfate I, degradation product 33 → aldehydo-N-acetyl-D-glucosamine + H+ + keratan sulfate I, degradation product 35 + sulfate  (lysosome)
   Genes: (HGNC:4878 and HGNC:4879) or HGNC:4878

26. beta-galactosidase, lysosomal (GALASE13ly)
   H2O + keratan sulfate I, degradation product 35 → D-galactose + keratan sulfate I, degradation product 36  (lysosome)
   Genes: (HGNC:4122 and HGNC:4298 and HGNC:7758 and HGNC:9251) or (HGNC:4298 and HGNC:9251)

27. beta-N-acetylhexosaminidase A, lysosomal (NACHEXA19ly)
   2 H2O + keratan sulfate I, degradation product 36 → aldehydo-N-acetyl-D-glucosamine + H+ + keratan sulfate I, degradation product 38 + sulfate  (lysosome)
   Genes: (HGNC:4878 and HGNC:4879) or HGNC:4878

28. beta-galactosidase, lysosomal (GALASE14ly)
   H2O + keratan sulfate I, degradation product 38 → D-galactose + keratan sulfate I, degradation product 39  (lysosome)
   Genes: (HGNC:4122 and HGNC:4298 and HGNC:7758 and HGNC:9251) or (HGNC:4298 and HGNC:9251)

29. beta-N-acetylhexosaminidase, lysosomal (NACHEX21ly)
   H2O + keratan sulfate I, degradation product 39 → aldehydo-N-acetyl-D-glucosamine + keratan sulfate I, degradation product 40  (lysosome)
   Genes: (HGNC:4878 and HGNC:4879) or HGNC:4878 or HGNC:4879

30. beta-galactosidase, lysosomal (GALASE15ly)
   H2O + keratan sulfate I, degradation product 40 → D-galactose + keratan sulfate I, degradation product 41  (lysosome)
   Genes: (HGNC:4122 and HGNC:4298 and HGNC:7758 and HGNC:9251) or (HGNC:4298 and HGNC:9251)

31. beta-N-acetylhexosaminidase, lysosomal (NACHEX22ly)
   H2O + keratan sulfate I, degradation product 41 → aldehydo-N-acetyl-D-glucosamine + (alpha-D-mannosyl)2-beta-D-mannosyl-N-acetylglucosamine  (lysosome)
   Genes: (HGNC:4878 and HGNC:4879) or HGNC:4878 or HGNC:4879

32. N-acetylglucosamine-6-sulfatase, lysosomal (S6TASE11ly)
   H2O + keratan sulfate I, degradation product 6 ⇌ H+ + keratan sulfate I, degradation product 7 + sulfate  (lysosome)
   Genes: HGNC:4422

33. beta-N-acetylhexosaminidase, lysosomal (NACHEX10ly)
   2 H2O + keratan sulfate I, degradation product 7 → 2 aldehydo-N-acetyl-D-glucosamine + keratan sulfate I, degradation product 8  (lysosome)
   Genes: (HGNC:4878 and HGNC:4879) or HGNC:4878 or HGNC:4879

34. N-acetylglucosamine-6-sulfatase, lysosomal (S6TASE12ly)
   H2O + keratan sulfate I, degradation product 9 ⇌ H+ + keratan sulfate I, degradation product 10 + sulfate  (lysosome)
   Genes: HGNC:4422

35. beta-N-acetylhexosaminidase, lysosomal (NACHEX11ly)
   H2O + keratan sulfate I, degradation product 10 → aldehydo-N-acetyl-D-glucosamine + keratan sulfate I, degradation product 11  (lysosome)
   Genes: (HGNC:4878 and HGNC:4879) or HGNC:4878 or HGNC:4879

36. N-acetylglucosamine-6-sulfatase, lysosomal (S6TASE13ly)
   H2O + keratan sulfate I, degradation product 12 ⇌ H+ + keratan sulfate I, degradation product 13 + sulfate  (lysosome)
   Genes: HGNC:4422

37. beta-N-acetylhexosaminidase, lysosomal (NACHEX12ly)
   H2O + keratan sulfate I, degradation product 13 → aldehydo-N-acetyl-D-glucosamine + keratan sulfate I, degradation product 14  (lysosome)
   Genes: (HGNC:4878 and HGNC:4879) or HGNC:4878 or HGNC:4879

38. N-acetylglucosamine-6-sulfatase, lysosomal (S6TASE14ly)
   H2O + keratan sulfate I, degradation product 15 ⇌ H+ + keratan sulfate I, degradation product 16 + sulfate  (lysosome)
   Genes: HGNC:4422

39. beta-N-acetylhexosaminidase, lysosomal (NACHEX13ly)
   H2O + keratan sulfate I, degradation product 16 → aldehydo-N-acetyl-D-glucosamine + keratan sulfate I, degradation product 17  (lysosome)
   Genes: (HGNC:4878 and HGNC:4879) or HGNC:4878 or HGNC:4879

40. N-acetylglucosamine-6-sulfatase, lysosomal (S6TASE15ly)
   H2O + keratan sulfate I, degradation product 18 ⇌ H+ + keratan sulfate I, degradation product 19 + sulfate  (lysosome)
   Genes: HGNC:4422

41. beta-N-acetylhexosaminidase, lysosomal (NACHEX14ly)
   H2O + keratan sulfate I, degradation product 19 → aldehydo-N-acetyl-D-glucosamine + keratan sulfate I, degradation product 20  (lysosome)
   Genes: (HGNC:4878 and HGNC:4879) or HGNC:4878 or HGNC:4879

42. N-acetylglucosamine-6-sulfatase, lysosomal (S6TASE16ly)
   H2O + keratan sulfate I, degradation product 21 ⇌ H+ + keratan sulfate I, degradation product 22 + sulfate  (lysosome)
   Genes: HGNC:4422

43. beta-N-acetylhexosaminidase, lysosomal (NACHEX15ly)
   H2O + keratan sulfate I, degradation product 22 → aldehydo-N-acetyl-D-glucosamine + keratan sulfate I, degradation product 23  (lysosome)
   Genes: (HGNC:4878 and HGNC:4879) or HGNC:4878 or HGNC:4879

44. N-acetylglucosamine-6-sulfatase, lysosomal (S6TASE17ly)
   H2O + keratan sulfate I, degradation product 24 ⇌ H+ + keratan sulfate I, degradation product 25 + sulfate  (lysosome)
   Genes: HGNC:4422

45. beta-N-acetylhexosaminidase, lysosomal (NACHEX16ly)
   H2O + keratan sulfate I, degradation product 25 → aldehydo-N-acetyl-D-glucosamine + keratan sulfate I, degradation product 26  (lysosome)
   Genes: (HGNC:4878 and HGNC:4879) or HGNC:4878 or HGNC:4879

46. N-acetylglucosamine-6-sulfatase, lysosomal (S6TASE18ly)
   H2O + keratan sulfate I, degradation product 27 ⇌ H+ + keratan sulfate I, degradation product 28 + sulfate  (lysosome)
   Genes: HGNC:4422

47. beta-N-acetylhexosaminidase, lysosomal (NACHEX17ly)
   H2O + keratan sulfate I, degradation product 28 → aldehydo-N-acetyl-D-glucosamine + keratan sulfate I, degradation product 29  (lysosome)
   Genes: (HGNC:4878 and HGNC:4879) or HGNC:4878 or HGNC:4879

48. N-acetylglucosamine-6-sulfatase, lysosomal (S6TASE19ly)
   H2O + keratan sulfate I, degradation product 30 ⇌ H+ + keratan sulfate I, degradation product 31 + sulfate  (lysosome)
   Genes: HGNC:4422

49. beta-N-acetylhexosaminidase, lysosomal (NACHEX18ly)
   H2O + keratan sulfate I, degradation product 31 → aldehydo-N-acetyl-D-glucosamine + keratan sulfate I, degradation product 32  (lysosome)
   Genes: (HGNC:4878 and HGNC:4879) or HGNC:4878 or HGNC:4879

50. N-acetylglucosamine-6-sulfatase, lysosomal (S6TASE20ly)
   H2O + keratan sulfate I, degradation product 33 ⇌ H+ + keratan sulfate I, degradation product 34 + sulfate  (lysosome)
   Genes: HGNC:4422

51. beta-N-acetylhexosaminidase, lysosomal (NACHEX19ly)
   H2O + keratan sulfate I, degradation product 34 → aldehydo-N-acetyl-D-glucosamine + keratan sulfate I, degradation product 35  (lysosome)
   Genes: (HGNC:4878 and HGNC:4879) or HGNC:4878 or HGNC:4879

52. N-acetylglucosamine-6-sulfatase, lysosomal (S6TASE21ly)
   H2O + keratan sulfate I, degradation product 36 ⇌ H+ + keratan sulfate I, degradation product 37 + sulfate  (lysosome)
   Genes: HGNC:4422

53. beta-N-acetylhexosaminidase, lysosomal (NACHEX20ly)
   H2O + keratan sulfate I, degradation product 37 → aldehydo-N-acetyl-D-glucosamine + keratan sulfate I, degradation product 38  (lysosome)
   Genes: (HGNC:4878 and HGNC:4879) or HGNC:4878 or HGNC:4879

54. galactose-6-sulfate sulfatase, lysosomal (S6TASE22ly)
   H2O + keratan sulfate II (core 2-linked), degradation product 1 ⇌ H+ + keratan sulfate II (core 2-linked), degradation product 2 + sulfate  (lysosome)
   Genes: HGNC:4122 and HGNC:4298 and HGNC:7758 and HGNC:9251

55. beta-galactosidase, lysosomal (GALASE16ly)
   2 H2O + keratan sulfate II (core 2-linked), degradation product 2 → 2 D-galactose + keratan sulfate II (core 2-linked), degradation product 3  (lysosome)
   Genes: (HGNC:4122 and HGNC:4298 and HGNC:7758 and HGNC:9251) or (HGNC:4298 and HGNC:9251)

56. beta-N-acetylhexosaminidase A, lysosomal (NACHEXA20ly)
   2 H2O + keratan sulfate II (core 2-linked), degradation product 3 → aldehydo-N-acetyl-D-glucosamine + H+ + keratan sulfate II (core 2-linked), degradation product 5 + sulfate  (lysosome)
   Genes: (HGNC:4878 and HGNC:4879) or HGNC:4878

57. beta-galactosidase, lysosomal (GALASE17ly)
   H2O + keratan sulfate II (core 2-linked), degradation product 5 → D-galactose + keratan sulfate II (core 2-linked), degradation product 6  (lysosome)
   Genes: (HGNC:4122 and HGNC:4298 and HGNC:7758 and HGNC:9251) or (HGNC:4298 and HGNC:9251)

58. beta-N-acetylhexosaminidase A, lysosomal (NACHEXA21ly)
   2 H2O + keratan sulfate II (core 2-linked), degradation product 6 → aldehydo-N-acetyl-D-glucosamine + H+ + keratan sulfate II (core 2-linked), degradation product 8 + sulfate  (lysosome)
   Genes: (HGNC:4878 and HGNC:4879) or HGNC:4878

59. beta-galactosidase, lysosomal (GALASE18ly)
   H2O + keratan sulfate II (core 2-linked), degradation product 8 → D-galactose + keratan sulfate II (core 2-linked), degradation product 9  (lysosome)
   Genes: (HGNC:4122 and HGNC:4298 and HGNC:7758 and HGNC:9251) or (HGNC:4298 and HGNC:9251)

60. beta-N-acetylhexosaminidase, lysosomal (NACHEX25ly)
   H2O + keratan sulfate II (core 2-linked), degradation product 9 → aldehydo-N-acetyl-D-glucosamine + F1alpha  (lysosome)
   Genes: (HGNC:4878 and HGNC:4879) or HGNC:4878 or HGNC:4879

61. beta-galactosidase, lysosomal (GALASE19ly)
   F1alpha + H2O → Core 6 + D-galactose  (lysosome)
   Genes: (HGNC:4122 and HGNC:4298 and HGNC:7758 and HGNC:9251) or (HGNC:4298 and HGNC:9251)

62. N-acetylglucosaminidase, lysosomal (NAGLCAly)
   Core 6 + H2O → Tn antigen + aldehydo-N-acetyl-D-glucosamine  (lysosome)

63. N-acetylgalactosaminidase, alpha- (NAGA2ly)
   0.2 Tn antigen + H+ + UDP(3-) → protein-linked serine or threonine residue (O-glycosylation site) + UDP-N-acetyl-D-galactosamine(2-)  (lysosome)
   Genes: HGNC:7631

64. N-acetylglucosamine-6-sulfatase, lysosomal (S6TASE23ly)
   H2O + keratan sulfate II (core 2-linked), degradation product 3 ⇌ H+ + keratan sulfate II (core 2-linked), degradation product 4 + sulfate  (lysosome)
   Genes: HGNC:4422

65. beta-N-acetylhexosaminidase, lysosomal (NACHEX23ly)
   H2O + keratan sulfate II (core 2-linked), degradation product 4 → aldehydo-N-acetyl-D-glucosamine + keratan sulfate II (core 2-linked), degradation product 5  (lysosome)
   Genes: (HGNC:4878 and HGNC:4879) or HGNC:4878 or HGNC:4879

66. N-acetylglucosamine-6-sulfatase, lysosomal (S6TASE24ly)
   H2O + keratan sulfate II (core 2-linked), degradation product 6 ⇌ H+ + keratan sulfate II (core 2-linked), degradation product 7 + sulfate  (lysosome)
   Genes: HGNC:4422

67. beta-N-acetylhexosaminidase, lysosomal (NACHEX24ly)
   H2O + keratan sulfate II (core 2-linked), degradation product 7 → aldehydo-N-acetyl-D-glucosamine + keratan sulfate II (core 2-linked), degradation product 8  (lysosome)
   Genes: (HGNC:4878 and HGNC:4879) or HGNC:4878 or HGNC:4879

68. galactose-6-sulfate sulfatase, lysosomal (S6TASE25ly)
   H2O + keratan sulfate II (core 4-linked), degradation product 1 ⇌ H+ + keratan sulfate II (core 4-linked), degradation product 2 + sulfate  (lysosome)
   Genes: HGNC:4122 and HGNC:4298 and HGNC:7758 and HGNC:9251

69. beta-galactosidase, lysosomal (GALASE20ly)
   2 H2O + keratan sulfate II (core 4-linked), degradation product 2 → 2 D-galactose + keratan sulfate II (core 4-linked), degradation product 3  (lysosome)
   Genes: (HGNC:4122 and HGNC:4298 and HGNC:7758 and HGNC:9251) or (HGNC:4298 and HGNC:9251)

70. beta-N-acetylhexosaminidase A, lysosomal (NACHEXA22ly)
   3 H2O + keratan sulfate II (core 4-linked), degradation product 3 → 2 aldehydo-N-acetyl-D-glucosamine + H+ + keratan sulfate II (core 2-linked), degradation product 5 + sulfate  (lysosome)
   Genes: (HGNC:4878 and HGNC:4879) or HGNC:4878

71. N-acetylglucosamine-6-sulfatase, lysosomal (S6TASE26ly)
   H2O + keratan sulfate II (core 4-linked), degradation product 3 ⇌ H+ + keratan sulfate II (core 4-linked), degradation product 4 + sulfate  (lysosome)
   Genes: HGNC:4422

72. beta-N-acetylhexosaminidase, lysosomal (NACHEX26ly)
   2 H2O + keratan sulfate II (core 4-linked), degradation product 4 → 2 aldehydo-N-acetyl-D-glucosamine + keratan sulfate II (core 2-linked), degradation product 5  (lysosome)
   Genes: (HGNC:4878 and HGNC:4879) or HGNC:4878 or HGNC:4879

73. sialidase, lysosomal (SIAASE3ly)
   H2O + keratan sulfate II (core 2-linked) → N-acetylneuraminate + keratan sulfate II (core 2-linked), degradation product 1  (lysosome)
   Genes: HGNC:4122 and HGNC:4298 and HGNC:7758 and HGNC:9251

74. sialidase, lysosomal (SIAASE4ly)
   H2O + keratan sulfate II (core 4-linked) → N-acetylneuraminate + keratan sulfate II (core 4-linked), degradation product 1  (lysosome)
   Genes: HGNC:4122 and HGNC:4298 and HGNC:7758 and HGNC:9251

Genes: HGNC:4006, HGNC:4122, HGNC:4298, HGNC:7758, HGNC:9251, HGNC:318, HGNC:4878, HGNC:4879, HGNC:7631, HGNC:4422